Phycisphaera-mikurensis (paromita98/RECONSTRUCTION-OF-GENOME-SCALE-METABOLIC-MODEL): NAD phosphorylation and dephosphorylation
Organism: Phycisphaera mikurensis
11 reactions.

1. ATP:NAD+ 2'-phosphotransferase (rxn00077_c0), EC 2.7.1.23
   ATP + NAD -> H+ + ADP + NADP  (cytosol)
   KEGG R00104; MetaNetX MNXR101882

2. Glycerone phosphate phosphohydrolase (alkaline optimum) (rxn00743_c0), EC 3.1.3.2
   H2O + Glycerone-phosphate -> Phosphate + Glycerone  (cytosol)
   KEGG R01010; MetaNetX MNXR95764

3. thiamin monophosphate phosphohydrolase (rxn01539_c0), EC 3.1.3.2
   H2O + Thiamine phosphate -> Phosphate + Thiamin  (cytosol)
   KEGG R02135; MetaNetX MNXR104823

4. 4-Nitrophenyl phosphate phosphohydrolase (rxn02166_c0), EC 3.1.3.2
   H2O + 4-Nitrophenyl phosphate -> Phosphate + PNP  (cytosol)
   KEGG R03024; MetaNetX MNXR107896

5. 2-Amino-4-hydroxy-6-(erythro-1,2,3-trihydroxypropyl) dihydropteridine triphosphate phosphohydrolase (alkaline optimum) (rxn03167_c0), EC 3.1.3.1
   3 H2O + 7,8-Dihydroneopterin 3'-triphosphate -> 2 H+ + 3 Phosphate + Dihydroneopterin  (cytosol)
   MetaNetX MNXR95665

6. NAD kinase (GTP) (rxn10056_c0), EC 2.7.1.23
   NAD + GTP -> H+ + NADP + GDP  (cytosol)

7. NAD kinase (dATP) (rxn10057_c0), EC 2.7.1.23
   NAD + dATP -> H+ + NADP + dADP  (cytosol)

8. NAD kinase (dGTP) (rxn10058_c0), EC 2.7.1.23
   NAD + dGTP -> H+ + NADP + dGDP  (cytosol)

9. NAD kinase (dCTP) (rxn10059_c0), EC 2.7.1.23
   NAD + dCTP -> H+ + NADP + dCDP  (cytosol)

10. NAD kinase (dTTP) (rxn10060_c0), EC 2.7.1.23
   NAD + TTP -> H+ + NADP + dTDP  (cytosol)

11. alkaline phosphatase (rxn25123_c0), EC 3.1.3.1
   H2O + ethylphosphate -> Phosphate + Ethanol  (cytosol)